BF (cumbof/muODE): L-methionine biosynthesis I
Organism: an organism or community that the file does not name
20 reactions and 7 genes.

1. Succinyl-CoA:L-homoserine O-succinyltransferase (rxn01304_c0), EC 2.3.1.46
   Succinyl-CoA + L-Homoserine → CoA + O-Succinyl-L-homoserine  (cytosol)
   Genes: CR626927_1_521

2. O-Succinyl-L-homoserine succinate-lyase (adding cysteine) (rxn01816_c0), EC 2.5.1.48
   H+ + Succinate + Cystathionine ⇌ L-Cysteine + O-Succinyl-L-homoserine  (cytosol)
   Genes: CR626927_1_1265 or CR626927_1_3286

3. L-Cysteine hydrogen-sulfide-lyase (deaminating; pyruvate-forming) (rxn00566_c0), EC 4.4.1.13
   H2O + L-Cysteine → Pyruvate + H+ + NH3 + H2S  (cytosol)
   Genes: CR626927_1_1265 or CR626927_1_2040 or CR626927_1_3286 or CR626927_1_3500 or CR626927_1_868

4. L-Cystine L-Cysteine-lyase (deaminating) (rxn01735_c0), EC 4.4.1.13
   H2O + L-Cystine ⇌ Pyruvate + NH3 + Thiocysteine  (cytosol)
   Genes: CR626927_1_1265 or CR626927_1_2040 or CR626927_1_3286 or CR626927_1_3500 or CR626927_1_868

5. O4-succinyl-L-homoserine:hydrogen sulfide S-(3-amino-3-carboxypropyl)transferase (rxn05957_c0), EC 2.5.1.48
   H2S + O-Succinyl-L-homoserine ⇌ Homocysteine + Succinate  (cytosol)
   Genes: CR626927_1_1265 or CR626927_1_3286

6. O4-succinyl-L-homoserine:L-selenocysteine Se-(3-amino-3-carboxypropyl)transferase (rxn03383_c0), EC 2.5.1.48
   Selenocysteine + O-Succinylhomoserine ⇌ H+ + Succinate + Selenocystathionine  (cytosol)
   Genes: CR626927_1_1265 or CR626927_1_3286

7. O-Succinyl-L-homoserine succinate-lyase (adding cysteine) (rxn15395_c0), EC 2.5.1.48
   L-Cysteine + O-Succinyl-L-homoserine ⇌ H+ + Succinate + (2R)-2-azaniumyl-4-{[(2R)-2-azaniumyl-2-carboxylatoethyl]sulfanyl}butanoate  (cytosol)
   Genes: CR626927_1_1265 or CR626927_1_3286

8. L-cystathionine L-homocysteine-lyase (deaminating; pyruvate-forming) (rxn15166_c0), EC 4.4.1.13
   H2O + (2R)-2-azaniumyl-4-{[(2R)-2-azaniumyl-2-carboxylatoethyl]sulfanyl}butanoate → Pyruvate + NH3 + Homocysteine  (cytosol)
   Genes: CR626927_1_1265 or CR626927_1_2040 or CR626927_1_3286 or CR626927_1_868

9. 5-Methyltetrahydrofolate:L-homocysteine S-methyltransferase (rxn00693_c0), EC 2.1.1.13
   Homocysteine + 5-Methyltetrahydrofolate → L-Methionine + Tetrahydrofolate  (cytosol)
   Genes: CR626927_1_2969

10. 5-Methyltetrahydropteroyltri-L-glutamate:L-homocysteine S-methyltransferase (rxn03052_c0), EC 2.1.1.14
   Homocysteine + 5-Methyltetrahydropteroyltri-L-glutamate → L-Methionine + Tetrahydropteroyltri-L-glutamate  (cytosol)

11. 5-methyltetrahydropteroyltri-L-glutamate:L-selenohomocysteine Se-methyltransferase (rxn16206_c0), EC 2.1.1.13
   5-Methyltetrahydropteroyltri-L-glutamate + Selenohomocysteine ⇌ Tetrahydropteroyltri-L-glutamate + Selenomethionine  (cytosol)
   Genes: CR626927_1_2969

12. Selenocystathionine L-homocysteine-lyase (deaminating) (rxn03379_c0), EC 4.4.1.13
   H2O + Selenocystathionine → Pyruvate + NH3 + Selenohomocysteine  (cytosol)
   Genes: CR626927_1_1265 or CR626927_1_2040 or CR626927_1_3286 or CR626927_1_868

13. O-Acetylhomoserine succinate-lyase (adding cysteine) (rxn03382_c0), EC 2.5.1.48
   Selenocysteine + O-Acetylhomoserine ⇌ H+ + Acetate + Selenocystathionine  (cytosol)
   Genes: CR626927_1_1265 or CR626927_1_3286

14. O-Acetyl-L-homoserine succinate-lyase (adding cysteine) (rxn02302_c0), EC 2.5.1.48
   O-Acetyl-L-homoserine + L-Cysteine ⇌ H+ + Acetate + Cystathionine  (cytosol)
   Genes: CR626927_1_1265 or CR626927_1_3286

15. Cystathionine L-homocysteine-lyase (deaminating) (rxn00950_c0), EC 4.4.1.13
   H2O + Cystathionine → Pyruvate + NH3 + Homocysteine  (cytosol)
   Genes: CR626927_1_1265 or CR626927_1_2040 or CR626927_1_3286 or CR626927_1_868

16. O-phosphorylhomoserine:selenocysteine Se-(3-amino-3-carboxypropyl)transferase (rxn06820_c0), EC 2.5.1.48
   Selenocysteine + O-Phosphorylhomoserine ⇌ H+ + Phosphate + Selenocystathionine  (cytosol)
   Genes: CR626927_1_1265 or CR626927_1_3286

17. O-succinylhomoserine lyase (methanethiol) (rxn09948_c0), EC 2.5.1.48
   MTTL + O-Succinyl-L-homoserine → H+ + L-Methionine + Succinate  (cytosol)
   Genes: CR626927_1_1265 or CR626927_1_3286

18. S-Alkyl-L-cysteine alkylthiol-lyase (deaminating) (rxn06282_c0), EC 4.4.1.13
   H+ + H2O + S-Alkyl-L-cysteine → Pyruvate + NH3 + Alkyl thiol  (cytosol)
   Genes: CR626927_1_1265 or CR626927_1_2040 or CR626927_1_3286 or CR626927_1_868

19. RS-CH2-CH(NH3+)COO- thiol-lyase (deaminating) (rxn06404_c0), EC 4.4.1.13
   H+ + H2O + S-Aryl-L-cysteine → Pyruvate + NH3 + RSH  (cytosol)
   Genes: CR626927_1_1265 or CR626927_1_2040 or CR626927_1_3286 or CR626927_1_868

20. O-phosphorylhomoserine:selenocysteine Se-(3-amino-3-carboxypropyl)transferase (rxn15500_c0), EC 2.5.1.48
   O-Phospho-L-homoserine + Selenocysteine → Phosphate + Selenocystathionine  (cytosol)
   Genes: CR626927_1_1265 or CR626927_1_3286

Genes: CR626927_1_1265, CR626927_1_2040, CR626927_1_3286, CR626927_1_3500, CR626927_1_868, CR626927_1_2969, CR626927_1_521